Microbial metabolism in diverse environments - Brevundimonas diminuta (part 2 of 2)
KEGG pathway bdm01120
Organism: Brevundimonas diminuta (Prokaryotes > Bacteria > Alphaproteobacteria > Brevundimonas)
Projected from a reference pathway through KEGG orthologs, so not all of it need apply to this organism.

## Further reactions
  (Z)-But-2-ene-1,2,3-tricarboxylate <=> (2S,3R)-3-Hydroxybutane-1,2,3-tricarboxylate. (2S,3R)-3-Hydroxybutane-1,2,3-tricarboxylate <=> (Z)-But-2-ene-1,2,3-tricarboxylate + H2O (R04425, EC 4.2.1.99). Catalysed by aconitate hydratase A / 2-methylisocitrate dehydratase: acnA.
  Acetaldehyde <=> Acetate. Acetaldehyde + NAD+ + H2O <=> Acetate + NADH + H+ (R00710, EC 1.2.1.3). Catalysed by aldehyde dehydrogenase (NAD+): EQG53_01340, EQG53_15510.
  Acetaldehyde <=> Acetate. Acetaldehyde + NADP+ + H2O <=> Acetate + NADPH + H+ (R00711, EC 1.2.1.-). Catalysed by aldehyde dehydrogenase: EQG53_07210.
  Glycolate <=> Glyoxylate. Glycolate + NAD+ <=> Glyoxylate + NADH + H+ (R00717, EC 1.1.1.26). Catalysed by glyoxylate reductase: EQG53_03350.
  Succinate <=> Succinyl-CoA. Succinyl-CoA + Acetate <=> Acetyl-CoA + Succinate (R10343, EC 2.8.3.18). Catalysed by succinyl-CoA:acetate CoA-transferase: EQG53_14275.
  Fumarate + Acetoacetate <=> 4-Fumarylacetoacetate. Acetoacetate + Fumarate <=> 4-Fumarylacetoacetate + H2O (R01364, EC 3.7.1.2). Catalysed by fumarylacetoacetate (FAA) hydrolase: EQG53_05865.
  (S)-Malate <=> Glyoxylate. (S)-Malate + CoA <=> Acetyl-CoA + H2O + Glyoxylate (R00472, EC 2.3.3.9). Catalysed by malate synthase: EQG53_15680.
  Pyruvate <=> Phosphoenolpyruvate. ATP + Pyruvate <=> ADP + Phosphoenolpyruvate (R00200, EC 2.7.1.40). Catalysed by pyruvate kinase: pyk (EQG53_07440).
  Pyruvate <=> Acetyl-CoA. Pyruvate + CoA + NAD+ <=> Acetyl-CoA + CO2 + NADH + H+ (R00209, EC 1.2.1.104). Catalysed by pyruvate dehydrogenase E1 component subunit alpha: pdhA (EQG53_11710); pyruvate dehydrogenase E1 component subunit beta: EQG53_11715; dihydrolipoyl dehydrogenase: lpdA (EQG53_01705), lpdA (EQG53_02115), lpdA (EQG53_11735); pyruvate dehydrogenase E2 component (dihydrolipoyllysine-residue acetyltransferase): EQG53_11725.
  Succinate semialdehyde <=> Succinate. Succinate semialdehyde + NAD+ + H2O <=> Succinate + NADH + H+ (R00713, EC 1.2.1.16). Catalysed by succinate-semialdehyde dehydrogenase / glutarate-semialdehyde dehydrogenase: EQG53_00090, EQG53_12330.
  Succinate semialdehyde <=> Succinate. Succinate semialdehyde + NADP+ + H2O <=> Succinate + NADPH + H+ (R00714, EC 1.2.1.16, 1.2.1.79). Catalysed by succinate-semialdehyde dehydrogenase / glutarate-semialdehyde dehydrogenase: EQG53_00090, EQG53_12330.
  (S)-3-Hydroxybutanoyl-CoA <=> Acetoacetyl-CoA. (S)-3-Hydroxybutanoyl-CoA + NADP+ <=> Acetoacetyl-CoA + NADPH + H+ (R01976, EC 1.1.1.157). Catalysed by 3-hydroxybutyryl-CoA dehydrogenase: EQG53_04800.
  Oxaloacetate <=> Phosphoenolpyruvate. GTP + Oxaloacetate <=> GDP + Phosphoenolpyruvate + CO2 (R00431, EC 4.1.1.32). Catalysed by phosphoenolpyruvate carboxykinase (GTP): EQG53_09310.
  Oxaloacetate <=> Phosphoenolpyruvate. ITP + Oxaloacetate <=> IDP + Phosphoenolpyruvate + CO2 (R00726, EC 4.1.1.32). Catalysed by phosphoenolpyruvate carboxykinase (GTP): EQG53_09310.
  L-Glutamate <=> L-Glutamine. 2 L-Glutamate + NADP+ <=> L-Glutamine + 2-Oxoglutarate + NADPH + H+ (R00114, EC 1.4.1.13). Catalysed by glutamate synthase (NADPH) large chain: EQG53_09945; glutamate synthase (NADPH) small chain: EQG53_09950.
  L-Glutamate <=> 2-Oxoglutarate. L-Glutamate + NAD+ + H2O <=> 2-Oxoglutarate + Ammonia + NADH + H+ (R00243, EC 1.4.1.2). Catalysed by glutamate dehydrogenase: EQG53_03950.
  2-Oxoglutarate <=> Succinyl-CoA. 2-Oxoglutarate + CoA + NAD+ <=> Succinyl-CoA + CO2 + NADH + H+ (R08549, EC 1.2.1.105). Catalysed by 2-oxoglutarate dehydrogenase E1 component: EQG53_03400; dihydrolipoyl dehydrogenase: lpdA; 2-oxoglutarate dehydrogenase E2 component (dihydrolipoamide succinyltransferase): odhB (EQG53_03395).
  L-Glutamate <=> L-Glutamyl-tRNA(Glu). tRNA(Glu) + L-Glutamate + ATP <=> L-Glutamyl-tRNA(Glu) + Diphosphate + AMP (R05578, EC 6.1.1.17). Catalysed by glutamyl-tRNA synthetase: EQG53_10180, EQG53_13515.
  5-Aminolevulinate <=> Porphobilinogen. 2 5-Aminolevulinate <=> Porphobilinogen + 2 H2O (R00036, EC 4.2.1.24). Catalysed by porphobilinogen synthase: hemB (EQG53_14130).
  Porphobilinogen <=> Hydroxymethylbilane. 4 Porphobilinogen + H2O <=> Hydroxymethylbilane + 4 Ammonia (R00084, EC 2.5.1.61). Catalysed by hydroxymethylbilane synthase: EQG53_04250.
  Hydroxymethylbilane <=> Uroporphyrinogen III. Hydroxymethylbilane <=> Uroporphyrinogen III + H2O (R03165, EC 4.2.1.75). Catalysed by uroporphyrinogen-III synthase: EQG53_04245.
  Isocitrate <=> Glyoxylate. Isocitrate <=> Succinate + Glyoxylate (R00479, EC 4.1.3.1). Catalysed by isocitrate/methylisocitrate lyase: aceA (EQG53_16050).
  3-Phospho-D-glycerate <=> 3-Phosphonooxypyruvate. 3-Phospho-D-glycerate + NAD+ <=> 3-Phosphonooxypyruvate + NADH + H+ (R01513, EC 1.1.1.95). Catalysed by D-3-phosphoglycerate dehydrogenase / 2-oxoglutarate reductase: EQG53_15990.
  D-Ribose 5-phosphate <=> 5-Phospho-alpha-D-ribose 1-diphosphate. ATP + D-Ribose 5-phosphate <=> AMP + 5-Phospho-alpha-D-ribose 1-diphosphate (R01049, EC 2.7.6.1). Catalysed by ribose-phosphate pyrophosphokinase: EQG53_12140, EQG53_15215.
  D-Lysine <=> 6-Amino-2-oxohexanoate. D-Lysine + 2-Oxo acid <=> 6-Amino-2-oxohexanoate + D-Amino acid (R02851, EC 2.6.1.21). Catalysed by D-alanine transaminase: EQG53_11620.
  L-Serine <=> O-Acetyl-L-serine. L-Serine + Acetyl-CoA <=> O-Acetyl-L-serine + CoA (R00586, EC 2.3.1.30). Catalysed by serine O-acetyltransferase: cysE (EQG53_09555).
  Hydrogen sulfide + O-Acetyl-L-serine <=> Acetate + L-Cysteine. O-Acetyl-L-serine + Hydrogen sulfide <=> L-Cysteine + Acetate (R00897, EC 2.5.1.47). Catalysed by cysteine synthase: cysK (EQG53_07805), EQG53_11740.
  L-Serine <=> 5,10-Methylenetetrahydromethanopterin. L-Serine + 5,6,7,8-Tetrahydromethanopterin <=> 5,10-Methylenetetrahydromethanopterin + Glycine + H2O (R09099, EC 2.1.2.1). Catalysed by glycine hydroxymethyltransferase: EQG53_01425, EQG53_10990.
  2-Phospho-D-glycerate <=> 3-Phospho-D-glycerate (R01518, EC 5.4.2.11). Catalysed by 2,3-bisphosphoglycerate-dependent phosphoglycerate mutase: EQG53_03220.
  alpha-D-Glucose 6-phosphate <=> beta-D-Fructose 6-phosphate (R02740, EC 5.3.1.9). Catalysed by glucose-6-phosphate isomerase: EQG53_03595.
  Homogentisate <=> 4-Maleylacetoacetate. Homogentisate + Oxygen <=> 4-Maleylacetoacetate (R02519, EC 1.13.11.5). Catalysed by homogentisate 1,2-dioxygenase: EQG53_00775.
  4-Maleylacetoacetate <=> 4-Fumarylacetoacetate (R03181, EC 5.2.1.2). Catalysed by maleylacetoacetate isomerase: maiA (EQG53_03535).
  3-Fumarylpyruvate <=> Fumarate + Pyruvate. 3-Fumarylpyruvate + H2O <=> Fumarate + Pyruvate (R01085, EC 3.7.1.20). Catalysed by fumarylpyruvate hydrolase: EQG53_03540.
  4-Hydroxybenzoate <=> Phenol. 4-Hydroxybenzoate <=> Phenol + CO2 (R01238, EC 4.1.1.61). Catalysed by flavin prenyltransferase: EQG53_15895.
  S-(Hydroxymethyl)glutathione <=> S-Formylglutathione. S-(Hydroxymethyl)glutathione + NAD+ <=> S-Formylglutathione + NADH + H+ (R06983, EC 1.1.1.284). Catalysed by S-(hydroxymethyl)glutathione dehydrogenase / alcohol dehydrogenase: EQG53_00205.
  S-Formylglutathione <=> Formate. S-Formylglutathione + H2O <=> Formate + Glutathione (R00527, EC 3.1.2.12). Catalysed by S-formylglutathione hydrolase: fghA (EQG53_00185).
  L-Aspartate 4-semialdehyde <=> (2S,4S)-4-Hydroxy-2,3,4,5-tetrahydrodipicolinate. L-Aspartate 4-semialdehyde + Pyruvate <=> (2S,4S)-4-Hydroxy-2,3,4,5-tetrahydrodipicolinate + H2O (R10147, EC 4.3.3.7). Catalysed by 4-hydroxy-tetrahydrodipicolinate synthase: EQG53_11455.
  3-Hydroxypimeloyl-CoA <=> 3-Oxopimeloyl-CoA. 3-Hydroxypimeloyl-CoA + NAD+ <=> 3-Oxopimeloyl-CoA + NADH + H+ (R05305, EC 1.1.1.35). Catalysed by 3-hydroxyacyl-CoA dehydrogenase / enoyl-CoA hydratase / 3-hydroxybutyryl-CoA epimerase: EQG53_02795.
  Ammonia <=> L-Glutamine. ATP + L-Glutamate + Ammonia <=> ADP + Orthophosphate + L-Glutamine (R00253, EC 6.3.1.2). Catalysed by glutamine synthetase: glnA (EQG53_11375).
  3'-Phosphoadenylyl sulfate <=> Adenylyl sulfate. 3'-Phosphoadenylyl sulfate + H2O <=> Adenylyl sulfate + Orthophosphate (R00508, EC 3.1.3.7). Catalysed by 3'(2'), 5'-bisphosphate nucleotidase: cysQ (EQG53_04750).
  O-Succinyl-L-homoserine + Hydrogen sulfide <=> L-Homocysteine + Succinate (R01288, EC 2.5.1.48). Catalysed by cystathionine gamma-synthase: metB (EQG53_07010).
  Hydrogen sulfide <=> Polysulfide. n Hydrogen sulfide + n Quinone <=> Polysulfide + n Hydroquinone (R10152, EC 1.8.5.4). Catalysed by sulfide:quinone oxidoreductase: EQG53_01095, EQG53_06235, EQG53_07225.
  Thiosulfate <=> Sulfite. Thiosulfate + Cyanide ion <=> Sulfite + Thiocyanate (R01931, EC 2.8.1.1). Catalysed by thiosulfate/3-mercaptopyruvate sulfurtransferase: sseA (EQG53_13865).
  D-Glucose 1-phosphate <=> UDP-glucose. UTP + D-Glucose 1-phosphate <=> Diphosphate + UDP-glucose (R00289, EC 2.7.7.9). Catalysed by UTP--glucose-1-phosphate uridylyltransferase: galU (EQG53_03250).
  UDP-glucose <=> UDP-glucuronate. UDP-glucose + H2O + 2 NAD+ <=> UDP-glucuronate + 2 NADH + 2 H+ (R00286, EC 1.1.1.22). Catalysed by UDPglucose 6-dehydrogenase: EQG53_06380.
  (R)-Lactate <=> Pyruvate. (R)-Lactate + NAD+ <=> Pyruvate + NADH + H+ (R00704, EC 1.1.1.28). Catalysed by D-lactate dehydrogenase: EQG53_12095.
  Ethanol <=> Acetaldehyde. Ethanol + NADP+ <=> Acetaldehyde + NADPH + H+ (R00746, EC 1.1.1.2). Catalysed by alcohol dehydrogenase (NADP+): EQG53_06510.
  Ethanol <=> Acetaldehyde. Ethanol + NAD+ <=> Acetaldehyde + NADH + H+ (R00754, EC 1.1.1.1). Catalysed by S-(hydroxymethyl)glutathione dehydrogenase / alcohol dehydrogenase: EQG53_00205; alcohol dehydrogenase, propanol-preferring: adhP (EQG53_07215).
  D-Fructose 1-phosphate <=> Glycerone phosphate. D-Fructose 1-phosphate <=> Glycerone phosphate + D-Glyceraldehyde (R02568, EC 4.1.2.13). Catalysed by fructose-bisphosphate aldolase, class II: EQG53_16455.
  beta-D-Glucose <=> beta-D-Glucose 6-phosphate. ATP + beta-D-Glucose <=> ADP + beta-D-Glucose 6-phosphate (R01600, EC 2.7.1.2). Catalysed by glucokinase: glk (EQG53_00765).
  alpha-D-Glucose <=> alpha-D-Glucose 6-phosphate. ATP + alpha-D-Glucose <=> ADP + alpha-D-Glucose 6-phosphate (R01786, EC 2.7.1.2). Catalysed by glucokinase: glk.
  D-Glucose 1-phosphate <=> alpha-D-Glucose 6-phosphate (R00959, EC 5.4.2.2). Catalysed by phosphomannomutase / phosphoglucomutase: EQG53_03225.
  Pyridoxamine <=> Pyridoxal. Pyridoxamine + H2O + Oxygen <=> Pyridoxal + Ammonia + Hydrogen peroxide (R01710, EC 1.4.3.5). Catalysed by pyridoxamine 5'-phosphate oxidase: pdxH (EQG53_11225).
  Pyridoxine <=> Pyridoxal. Pyridoxine + Oxygen <=> Pyridoxal + Hydrogen peroxide (R01711, EC 1.4.3.5). Catalysed by pyridoxamine 5'-phosphate oxidase: pdxH.
  L-Homoserine <=> O-Phospho-L-homoserine. ATP + L-Homoserine <=> ADP + O-Phospho-L-homoserine (R01771, EC 2.7.1.39). Catalysed by homoserine kinase type II: EQG53_07025.
  O-Phospho-L-homoserine <=> L-Threonine. O-Phospho-L-homoserine + H2O <=> L-Threonine + Orthophosphate (R01466, EC 4.2.3.1). Catalysed by threonine synthase: EQG53_07035.
  L-Threonine <=> Glycine. L-Threonine <=> Glycine + Acetaldehyde (R00751, EC 4.1.2.48). Catalysed by threonine aldolase: EQG53_13740.
  L-Homoserine <=> L-Aspartate 4-semialdehyde. L-Homoserine + NAD+ <=> L-Aspartate 4-semialdehyde + NADH + H+ (R01773, EC 1.1.1.3). Catalysed by homoserine dehydrogenase: EQG53_07020.
  L-Homoserine <=> L-Aspartate 4-semialdehyde. L-Homoserine + NADP+ <=> L-Aspartate 4-semialdehyde + NADPH + H+ (R01775, EC 1.1.1.3). Catalysed by homoserine dehydrogenase: EQG53_07020.
  L-Homoserine <=> O-Succinyl-L-homoserine. Succinyl-CoA + L-Homoserine <=> CoA + O-Succinyl-L-homoserine (R01777, EC 2.3.1.46). Catalysed by homoserine O-acetyltransferase/O-succinyltransferase: EQG53_07015.
  N-Succinyl-LL-2,6-diaminoheptanedioate <=> LL-2,6-Diaminoheptanedioate. N-Succinyl-LL-2,6-diaminoheptanedioate + H2O <=> Succinate + LL-2,6-Diaminoheptanedioate (R02734, EC 3.5.1.18). Catalysed by succinyl-diaminopimelate desuccinylase: EQG53_02870, EQG53_15525.
  LL-2,6-Diaminoheptanedioate <=> meso-2,6-Diaminoheptanedioate (R02735, EC 5.1.1.7). Catalysed by diaminopimelate epimerase: EQG53_03770.
  meso-2,6-Diaminoheptanedioate <=> L-Lysine. meso-2,6-Diaminoheptanedioate <=> L-Lysine + CO2 (R00451, EC 4.1.1.20). Catalysed by diaminopimelate decarboxylase: lysA (EQG53_01605).
  3-Hydroxy-3-(4-methylpent-3-en-1-yl)glutaryl-CoA <=> 7-Methyl-3-oxo-6-octenoyl-CoA. 3-Hydroxy-3-(4-methylpent-3-en-1-yl)glutaryl-CoA <=> 7-Methyl-3-oxo-6-octenoyl-CoA + Acetate (R08090, EC 4.1.3.4). Catalysed by hydroxymethylglutaryl-CoA lyase: EQG53_06310.
  (2E)-5-Methylhexa-2,4-dienoyl-CoA <=> 3-Hydroxy-5-methylhex-4-enoyl-CoA. (2E)-5-Methylhexa-2,4-dienoyl-CoA + H2O <=> 3-Hydroxy-5-methylhex-4-enoyl-CoA (R08093, EC 4.2.1.17). Catalysed by 3-hydroxyacyl-CoA dehydrogenase / enoyl-CoA hydratase / 3-hydroxybutyryl-CoA epimerase: EQG53_02795.
  3-Hydroxy-5-methylhex-4-enoyl-CoA <=> 5-Methyl-3-oxo-4-hexenoyl-CoA. 3-Hydroxy-5-methylhex-4-enoyl-CoA + NAD+ <=> 5-Methyl-3-oxo-4-hexenoyl-CoA + NADH + H+ (R08094, EC 1.1.1.35). Catalysed by 3-hydroxyacyl-CoA dehydrogenase / enoyl-CoA hydratase / 3-hydroxybutyryl-CoA epimerase: EQG53_02795.
  O-Phospho-L-serine <=> 3-Phosphonooxypyruvate. O-Phospho-L-serine + 2-Oxoglutarate <=> 3-Phosphonooxypyruvate + L-Glutamate (R04173, EC 2.6.1.52). Catalysed by phosphoserine aminotransferase: EQG53_16485.
  2,3,4,5-Tetrahydrodipicolinate <=> (2S,4S)-4-Hydroxy-2,3,4,5-tetrahydrodipicolinate. 2,3,4,5-Tetrahydrodipicolinate + NAD+ + H2O <=> (2S,4S)-4-Hydroxy-2,3,4,5-tetrahydrodipicolinate + NADH + H+ (R04198, EC 1.17.1.8). Catalysed by 4-hydroxy-tetrahydrodipicolinate reductase: EQG53_04555.
  2,3,4,5-Tetrahydrodipicolinate <=> (2S,4S)-4-Hydroxy-2,3,4,5-tetrahydrodipicolinate. 2,3,4,5-Tetrahydrodipicolinate + NADP+ + H2O <=> (2S,4S)-4-Hydroxy-2,3,4,5-tetrahydrodipicolinate + NADPH + H+ (R04199, EC 1.17.1.8). Catalysed by 4-hydroxy-tetrahydrodipicolinate reductase: EQG53_04555.
  Protoanemonin <=> cis-Acetylacrylate. Protoanemonin + H2O <=> cis-Acetylacrylate (R05510, EC 3.1.1.45). Catalysed by carboxymethylenebutenolidase: EQG53_04535.
  2,3,4,5-Tetrahydrodipicolinate <=> N-Succinyl-2-L-amino-6-oxoheptanedioate. Succinyl-CoA + 2,3,4,5-Tetrahydrodipicolinate + H2O <=> CoA + N-Succinyl-2-L-amino-6-oxoheptanedioate (R04365, EC 2.3.1.117). Catalysed by 2,3,4,5-tetrahydropyridine-2,6-dicarboxylate N-succinyltransferase: dapD (EQG53_06355).
  N-Succinyl-LL-2,6-diaminoheptanedioate <=> N-Succinyl-2-L-amino-6-oxoheptanedioate. N-Succinyl-LL-2,6-diaminoheptanedioate + 2-Oxoglutarate <=> N-Succinyl-2-L-amino-6-oxoheptanedioate + L-Glutamate (R04475, EC 2.6.1.17). Catalysed by acetylornithine/N-succinyldiaminopimelate aminotransferase: EQG53_02830, EQG53_06905.
  cis-4-Carboxymethylenebut-2-en-4-olide <=> 2-Maleylacetate. cis-4-Carboxymethylenebut-2-en-4-olide + H2O <=> 2-Maleylacetate (R03893, EC 3.1.1.45). Catalysed by carboxymethylenebutenolidase: EQG53_04535.
  Chloroacetaldehyde <=> Chloroacetic acid. Chloroacetaldehyde + NAD+ + H2O <=> Chloroacetic acid + NADH + H+ (R05286, EC 1.2.1.3). Catalysed by aldehyde dehydrogenase (NAD+): EQG53_01340, EQG53_15510.
  trans-3-Chloro-2-propene-1-ol <=> trans-3-Chloroallyl aldehyde. trans-3-Chloro-2-propene-1-ol + NAD+ <=> trans-3-Chloroallyl aldehyde + NADH + H+ (R05233, EC 1.1.1.1). Catalysed by S-(hydroxymethyl)glutathione dehydrogenase / alcohol dehydrogenase: EQG53_00205; alcohol dehydrogenase, propanol-preferring: adhP.
  trans-3-Chloroallyl aldehyde <=> trans-3-Chloroacrylic acid. trans-3-Chloroallyl aldehyde + H2O <=> trans-3-Chloroacrylic acid + 2 H+ (R05237, EC 1.2.1.3). Catalysed by aldehyde dehydrogenase (NAD+): EQG53_01340, EQG53_15510.
  cis-3-Chloro-2-propene-1-ol <=> cis-3-Chloroallyl aldehyde. cis-3-Chloro-2-propene-1-ol + NAD+ <=> cis-3-Chloroallyl aldehyde + NADH + H+ (R05234, EC 1.1.1.1). Catalysed by S-(hydroxymethyl)glutathione dehydrogenase / alcohol dehydrogenase: EQG53_00205; alcohol dehydrogenase, propanol-preferring: adhP.
  cis-3-Chloroallyl aldehyde <=> cis-3-Chloroacrylic acid. cis-3-Chloroallyl aldehyde + H2O <=> cis-3-Chloroacrylic acid + 2 H+ (R05238, EC 1.2.1.3). Catalysed by aldehyde dehydrogenase (NAD+): EQG53_01340, EQG53_15510.
  Phenylpropanoate <=> cis-3-(Carboxy-ethyl)-3,5-cyclo-hexadiene-1,2-diol. Phenylpropanoate + Oxygen + NADH + H+ <=> cis-3-(Carboxy-ethyl)-3,5-cyclo-hexadiene-1,2-diol + NAD+ (R06782, EC 1.14.12.19). Catalysed by 3-phenylpropionate/trans-cinnamate dioxygenase ferredoxin reductase component: EQG53_00705, EQG53_08880, EQG53_12510.
  cis-2-Chloro-4-carboxymethylenebut-2-en-1,4-olide <=> 2-Chloromaleylacetate. cis-2-Chloro-4-carboxymethylenebut-2-en-1,4-olide + H2O <=> 2-Chloromaleylacetate (R05511, EC 3.1.1.45). Catalysed by carboxymethylenebutenolidase: EQG53_04535.
  trans-4-Carboxymethylenebut-2-en-4-olide <=> 2-Maleylacetate. trans-4-Carboxymethylenebut-2-en-4-olide + H2O <=> 2-Maleylacetate (R06838, EC 3.1.1.45). Catalysed by carboxymethylenebutenolidase: EQG53_04535.
  Trimethylamine N-oxide <=> Trimethylamine. Trimethylamine + NADPH + H+ + Oxygen <=> Trimethylamine N-oxide + NADP+ + H2O (R05623, EC 1.14.13.148). Catalysed by trimethylamine monooxygenase: EQG53_06870.
  2,5-Dichloro-carboxymethylenebut-2-en-4-olide <=> 2,5-Dichloro-4-oxohex-2-enedioate. 2,5-Dichloro-carboxymethylenebut-2-en-4-olide + H2O <=> 2,5-Dichloro-4-oxohex-2-enedioate (R06835, EC 3.1.1.45). Catalysed by carboxymethylenebutenolidase: EQG53_04535.
  1-Hydroxymethylnaphthalene <=> 1-Naphthaldehyde. 1-Hydroxymethylnaphthalene + NAD+ <=> 1-Naphthaldehyde + NADH + H+ (R06917, EC 1.1.1.1). Catalysed by S-(hydroxymethyl)glutathione dehydrogenase / alcohol dehydrogenase: EQG53_00205; alcohol dehydrogenase, propanol-preferring: adhP.
  (2-Naphthyl)methanol <=> 2-Naphthaldehyde. (2-Naphthyl)methanol + NAD+ <=> 2-Naphthaldehyde + NADH + H+ (R06927, EC 1.1.1.1). Catalysed by S-(hydroxymethyl)glutathione dehydrogenase / alcohol dehydrogenase: EQG53_00205; alcohol dehydrogenase, propanol-preferring: adhP.
  5-Fluoromuconolactone <=> 2-Maleylacetate. 5-Fluoromuconolactone + H2O <=> 2-Maleylacetate + Hydrofluoric acid (R08120, EC 3.1.1.45). Catalysed by carboxymethylenebutenolidase: EQG53_04535.
  4-Fluoromuconolactone <=> 2-Maleylacetate. 4-Fluoromuconolactone + H2O <=> 2-Maleylacetate + Hydrofluoric acid (R08121, EC 3.1.1.45). Catalysed by carboxymethylenebutenolidase: EQG53_04535.
  L-Fucose <=> L-Fucono-1,5-lactone. L-Fucose + NAD+ <=> L-Fucono-1,5-lactone + NADH + H+ (R08926, EC 1.1.1.122). Catalysed by D-threo-aldose 1-dehydrogenase: EQG53_03530.
  2,3,5-Trichlorodienelactone <=> 2,3,5-Trichloromaleylacetate. 2,3,5-Trichlorodienelactone + H2O <=> 2,3,5-Trichloromaleylacetate (R09136, EC 3.1.1.45). Catalysed by carboxymethylenebutenolidase: EQG53_04535.
  3-Chloro-2-methyldienelactone <=> 3-Chloro-2-methylmaleylacetate. 3-Chloro-2-methyldienelactone + H2O <=> 3-Chloro-2-methylmaleylacetate (R09220, EC 3.1.1.45). Catalysed by carboxymethylenebutenolidase: EQG53_04535.
  2-Chloro-5-methyl-cis-dienelactone <=> 2-Chloro-5-methylmaleylacetate. 2-Chloro-5-methyl-cis-dienelactone + H2O <=> 2-Chloro-5-methylmaleylacetate (R09222, EC 3.1.1.45). Catalysed by carboxymethylenebutenolidase: EQG53_04535.

## Other genes on the map
  EQG53_03710: 2Fe-2S iron-sulfur cluster binding domain-containing protein [K04755]

## Modules complete in this genome
  Pentose phosphate pathway, non-oxidative phase, fructose-6P => ribose-5P (M00007)
  Entner-Doudoroff pathway, glucose-6P => glyceraldehyde-3P + pyruvate (M00008)
  CAM (Crassulacean acid metabolism), dark (M00168)
  CAM (Crassulacean acid metabolism), light (M00169)
